One subsystem of filtered-Reactions.tbl (DriesClose/Validation-PaRMMoSaHN), a genome-scale metabolic model of an organism or community that the file does not name: 34 reactions and 18 genes.

- H2O + ATP => Phosphate + H+ + ADP in the cytosol. ATP phosphohydrolase (protein-secreting) (EC 7.1.2.2, 3.6.3.14), encoded by (BCPNCO_14665 and BCPNCO_14675) or BCPNCO_03545 or BCPNCO_08085 or BCPNCO_08355 or BCPNCO_08820 or BCPNCO_11130 or BCPNCO_11895 or BCPNCO_12245 or BCPNCO_14115 or BCPNCO_14120 or BCPNCO_16770 or BCPNCO_17450 or BCPNCO_19485.
- ATP + 2'-Deoxy-5-hydroxymethylcytidine-5'-diphosphate <=> ADP + 2'-Deoxy-5-hydroxymethylcytidine-5'-triphosphate in the cytosol. ATP:2'-deoxy-5-hydroxymethylcytidine-5'-diphosphate phosphotransferase (EC 2.7.4.6), encoded by BCPNCO_15880.
- ATP + UDP <=> ADP + UTP in the cytosol. ATP:UDP phosphotransferase (EC 2.7.4.6), encoded by BCPNCO_15880.
- H2O + UTP => Phosphate + H+ + UDP in the cytosol. UTP phosphohydrolase (EC 3.6.1.15), no gene assigned.
- ATP + GDP <=> ADP + GTP in the cytosol. ATP:GDP phosphotransferase (EC 2.7.4.6), encoded by BCPNCO_15880.
- H2O + GTP => Phosphate + H+ + GDP in the cytosol. GTP phosphohydrolase (vesicle-releasing) (EC 3.6.1.15), no gene assigned.
- H2O + TPP => Phosphate + 2 H+ + Thiamine phosphate in the cytosol. Thiamin diphosphate phosphohydrolase (EC 3.6.1.15), no gene assigned.
- H2O + XTP => Phosphate + H+ + XDP in the cytosol. nucleoside-triphosphatase (XTP) (EC 3.6.1.15), no gene assigned.
- ATP + NDP <=> ADP + NTP in the cytosol. ATP:nucleoside-diphosphate phosphotransferase (EC 2.7.4.6), encoded by BCPNCO_15880.
- H2O + NTP => Phosphate + H+ + NDP in the cytosol. NTP phosphohydrolase (EC 3.6.1.15), no gene assigned.
- H2O + CTP => Phosphate + H+ + CDP in the cytosol. CTP phosphohydrolase (EC 3.6.1.15), no gene assigned.
- ATP + CDP <=> ADP + CTP in the cytosol. ATP:CDP phosphotransferase (EC 2.7.4.6), encoded by BCPNCO_15880.
- CDP + trdrd => H2O + dCDP + trdox in the cytosol. 2'-Deoxycytidine diphosphate:oxidized-thioredoxin 2'-oxidoreductase (EC 1.17.4.1), encoded by BCPNCO_16745 and BCPNCO_16750.
- ATP + dCDP <=> ADP + dCTP in the cytosol. ATP:dCDP phosphotransferase (EC 2.7.4.6), encoded by BCPNCO_15880.
- 2 H2O + dCTP => PPi + H+ + NH3 + dUMP in the cytosol. dCTP aminohydrolase (dUMP-forming) (EC 3.5.4.30), no gene assigned.
- 5-10-Methylenetetrahydrofolate + dUMP => Dihydrofolate + dTMP in the cytosol. 5,10-Methylenetetrahydrofolate:dUMP C-methyltransferase (EC 2.1.1.45), encoded by BCPNCO_15345.
- 5-10-Methylenetetrahydrofolate + dUMP + FMNH2 <=> H+ + FMN + Tetrahydrofolate + dTMP in the cytosol. TMDSf (EC 2.1.1.45), encoded by BCPNCO_15345.
- H2O + dCTP => Phosphate + H+ + dCDP in the cytosol. nucleoside triphosphate phosphohydrolase (EC 3.6.1.15), no gene assigned.
- H2O + trdox + 2'-Deoxyribonucleoside diphosphate <=> trdrd + Ribonucleoside diphosphate in the cytosol. 2'-Deoxyribonucleoside diphosphate:oxidized-thioredoxin 2'-oxidoreductase (EC 1.17.4.1), encoded by BCPNCO_16745 and BCPNCO_16750.
- ADP + trdrd => H2O + dADP + trdox in the cytosol. 2'-Deoxyadenosine 5'-diphosphate:oxidized-thioredoxin 2'-oxidoreductase (EC 1.17.4.1), encoded by BCPNCO_16745 and BCPNCO_16750.
- ATP + dADP <=> ADP + dATP in the cytosol. ATP:dADP phosphotransferase (EC 2.7.4.6), encoded by BCPNCO_15880.
- H2O + dATP => Phosphate + H+ + dADP in the cytosol. nucleoside triphosphate phosphohydrolase (EC 3.6.1.15), no gene assigned.
- GDP + trdrd => H2O + dGDP + trdox in the cytosol. 2'-Deoxyguanosine 5'-diphosphate:oxidized-thioredoxin 2'-oxidoreductase (EC 1.17.4.1), encoded by BCPNCO_16745 and BCPNCO_16750.
- ATP + dGDP <=> ADP + dGTP in the cytosol. ATP:dGDP phosphotransferase (EC 2.7.4.6), encoded by BCPNCO_15880.
- H2O + dGTP => Phosphate + H+ + dGDP in the cytosol. nucleoside triphosphate phosphohydrolase (EC 3.6.1.15), no gene assigned.
- UDP + trdrd => H2O + dUDP + trdox in the cytosol. 2'-Deoxyuridine 5'-diphosphate:oxidized-thioredoxin 2'-oxidoreductase (EC 1.17.4.1), encoded by BCPNCO_16745 and BCPNCO_16750.
- ATP + dUDP <=> ADP + dUTP in the cytosol. ATP:dUDP phosphotransferase (EC 2.7.4.6), encoded by BCPNCO_15880.
- H2O + dUTP => Phosphate + H+ + dUDP in the cytosol. dUTP nucleotidohydrolase (EC 3.6.1.15), no gene assigned.
- H2O + ITP => Phosphate + H+ + IDP in the cytosol. ITP phosphohydrolase (EC 3.6.1.15), no gene assigned.
- ATP + IDP <=> ADP + ITP in the cytosol. ATP:IDP phosphotransferase (EC 2.7.4.6), encoded by BCPNCO_15880.
- ATP + dTDP <=> ADP + TTP in the cytosol. ATP:dTDP phosphotransferase (EC 2.7.4.6), encoded by BCPNCO_15880.
- H2O + TTP => Phosphate + H+ + dTDP in the cytosol. NUCLEOSIDE-TRIPHOSPHATASE-RXN (EC 3.6.1.15), no gene assigned.
- ATP + dIDP <=> ADP + dITP in the cytosol. ATP:dIDP phosphotransferase (EC 2.7.4.6), encoded by BCPNCO_15880.
- H2O + dITP => Phosphate + H+ + dIDP in the cytosol. nucleoside-triphosphatase (dITP) (EC 3.6.1.15), no gene assigned.

Genes: BCPNCO_14665, BCPNCO_14675, BCPNCO_03545, BCPNCO_08085, BCPNCO_08355, BCPNCO_08820, BCPNCO_11130, BCPNCO_11895, BCPNCO_12245, BCPNCO_14115, BCPNCO_14120, BCPNCO_16770, BCPNCO_17450, BCPNCO_19485, BCPNCO_15880, BCPNCO_15345, BCPNCO_16745, BCPNCO_16750

Subsystem: pyrimidine deoxyribonucleotides de novo biosynthesis IV